AGORA2 Escherichia coli str K 12 substr MG1655: Glyoxylate and dicarboxylate metabolism
Organism: Escherichia coli str K 12 substr MG1655
17 reactions and 24 genes.

1. Formate Dehydrogenase, EC 1.2.1.2
   Formate + NAD+ -> CO2 + NADH  (cytosol)
   Genes: (511145.12.peg.1540 and 511145.12.peg.1541 and 511145.12.peg.1542) or 511145.12.peg.1568 or (511145.12.peg.4006 and 511145.12.peg.4007 and 511145.12.peg.4008 and 511145.12.peg.4010)

2. Glycolaldehyde dehydrogenase, EC 1.2.1.21
   glycolaldehyde + H2O + NAD+ <-> glycolate + 2 H+ + NADH  (cytosol)
   Genes: 511145.12.peg.1478

3. Glycolate oxidase, EC 1.1.3.15
   glycolate + O2 -> glyoxylate + Hydrogen peroxide  (cytosol)
   Genes: 511145.12.peg.3074

4. glyoxalate carboligase, EC 4.1.1.47
   2 glyoxylate + H+ -> 2-Hydroxy-3-oxopropanoate + CO2  (cytosol)
   Genes: 511145.12.peg.528

5. hydroxypyruvate isomerase, EC 5.3.1.22
   3-hydroxypyruvate <-> 2-Hydroxy-3-oxopropanoate  (cytosol)
   Genes: 511145.12.peg.2833 or 511145.12.peg.529

6. tartronate semialdehyde reductase irreversible
   2-Hydroxy-3-oxopropanoate + H+ + NADH -> D-glycerate + NAD+  (cytosol)
   Genes: 511145.12.peg.3218 or 511145.12.peg.530

7. tartronate semialdehyde reductase, NADP, EC 1.1.1.60
   2-Hydroxy-3-oxopropanoate + H+ + NADPH <-> D-glycerate + NADP+  (cytosol)
   Genes: 511145.12.peg.3218 or 511145.12.peg.530

8. Glyoxylate synthase, reversible, EC 2.3.3.9
   CoA + H+ + L-malate <-> Acetyl-CoA + glyoxylate + H2O  (cytosol)
   Genes: 511145.12.3070_45.peg or 511145.12.4126_44.peg

9. Glycolate oxidase, EC 1.1.3.15
   glycolate + Ubiquinone-8 -> glyoxylate + Ubiquinol-8  (cytosol)
   Genes: 511145.12.peg.3072 and 511145.12.peg.3073 and 511145.12.peg.3074

10. Glycolate oxidase, EC 1.1.3.15
   glycolate + Menaquinone 8 -> glyoxylate + Menaquinol 8  (cytosol)
   Genes: 511145.12.peg.3072 and 511145.12.peg.3073 and 511145.12.peg.3074

11. Glycolate oxidase, EC 1.1.3.15
   2-Demethylmenaquinone 8 + glycolate -> 2-Demethylmenaquinol 8 + glyoxylate  (cytosol)
   Genes: 511145.12.peg.3072 and 511145.12.peg.3073 and 511145.12.peg.3074

12. lacaldehyde reductase (S-propane-1,2-diol forming), EC 1.1.1.77
   H+ + (S)-lactaldehyde + NADH <-> (S)-propane-1,2-diol + NAD+  (cytosol)
   Genes: 511145.12.peg.2899

13. Phosphoglycolate Phosphatase, EC 3.1.3.18
   2-phosphonatoglycolate(3-) + H2O -> glycolate + phosphate  (cytosol)
   Genes: 511145.12.peg.3478

14. (R,R)-tartrate carboxy-lyase (D-glycerate-forming), irreversible
   H+ + L-tartrate -> CO2 + D-glycerate  (cytosol)
   Genes: 511145.12.peg.1876

15. L(+)-tartrate dehydratase, EC 4.2.1.32
   L-tartrate -> H2O + Oxaloacetate  (cytosol)
   Genes: 511145.12.peg.3155 and 511145.12.peg.3156

16. tartrate dehydrogenase, EC 1.1.1.93
   NAD+ + L-tartrate <-> H+ + NADH + Oxaloglycolate  (cytosol)
   Genes: 511145.12.peg.1876

17. meso-Tartaric acid:NAD+ oxidoreductase, EC 1.1.1.93
   NAD+ + meso-Tartrate <-> H+ + NADH + Oxaloglycolate  (cytosol)
   Genes: 511145.12.peg.1876